Sterol Biosynthesis in Saccharomyces cerevisiae S288C
Subsystem of cerevisiaeMod1a (notblank/Sacaromises-B-and-C), a genome-scale metabolic model of Saccharomyces cerevisiae S288C. It holds 7 reactions and 5 genes.
The model file names no subsystems; reactions are grouped by the subsystem or pathway that their identifiers have in BiGG, VMH, KEGG or MetaCyc, so a group may be only a fragment of its pathway.

reaction | equation | compartment | EC | gene rule | PMID
HMGCOAR: Hydroxymethylglutaryl CoA reductase | CoA + R Mevalonate + 2 NADP+ <=> 2 H+ + Hydroxymethylglutaryl CoA + 2 NADPH | cytosol | 1.1.1.34 | HMG2 [YLR450W] or HMG1 [YML075C] | -
MEVK1: Mevalonate kinase  atp | ATP + R Mevalonate => R 5 Phosphomevalonate + ADP + H+ | cytosol | 2.7.1.36 | ERG12 [YMR208W] | -
PMEVK: Phosphomevalonate kinase | R 5 Phosphomevalonate + ATP => R 5 Diphosphomevalonate + ADP | cytosol | 2.7.4.2 | ERG8 [YMR220W] | -
DPMVD: Diphosphomevalonate decarboxylase | R 5 Diphosphomevalonate + ATP => ADP + CO2 + Isopentenyl diphosphate + Phosphate | cytosol | 4.1.1.33 | MVD1 [YNR043W] | -
MEVK2: Mevalonate kinase  ctp | CTP + R Mevalonate => R 5 Phosphomevalonate + CDP + H+ | cytosol | 2.7.1.36 | ERG12 [YMR208W] | -
MEVK3: Mevalonate kinase  gtp | GTP + R Mevalonate => R 5 Phosphomevalonate + GDP + H+ | cytosol | 2.7.1.36 | ERG12 [YMR208W] | -
MEVK4: Mevalonate kinase  utp | R Mevalonate + UTP => R 5 Phosphomevalonate + H+ + UDP | cytosol | 2.7.1.36 | ERG12 [YMR208W] | -

Genes: MVD1, HMG2, HMG1, ERG12, ERG8